Pathway: RNA degradation - Pandoraea sp. XY-2
KEGG pathway pand03018
Organism: Pandoraea sp. XY-2 (Prokaryotes > Bacteria > Betaproteobacteria > Pandoraea)
The steps and any description are KEGG's general ones. This genome's genes are matched to them by orthology.
Class: Genetic Information Processing > Folding, sorting and degradation

The correct processing, quality control and turnover of cellular RNA molecules are critical to many aspects in the expression of genetic information. In eukaryotes, two major pathways of mRNA decay exist and both pathways are initiated by poly(A) shortening of the mRNA. In the 5' to 3' pathway, this is followed by decapping which then permits the 5' to 3' exonucleolytic degradation of transcripts. In the 3' to 5' pathway, the exosome, a large multisubunit complex, plays a key role. The exosome exists in archaeal cells, too. In bacteria, endoribonuclease E, a key enzyme involved in RNA decay and processing, organizes a protein complex called degradosome. RNase E or R interacts with the phosphate-dependent exoribonuclease polynucleotide phosphorylase, DEAD-box helicases, and additional factors in the RNA-degrading complex.

[Genes]
  DRB87_19980: RNA pyrophosphohydrolase [K08311; EC 3.6.1.-]
  DRB87_18800: ribonuclease E/G [K08300; EC 3.1.26.12]
  DRB87_08325: phosphopyruvate hydratase [K01689; EC 4.2.1.11]
  DRB87_21805: RNA helicase [K11927; EC 5.6.2.7]
  DRB87_14185: ATP-dependent helicase [K11927; EC 5.6.2.7]
  DRB87_08925: transcription termination factor Rho [K03628]
  DRB87_18180: molecular chaperone DnaK [K04043]
  groL (DRB87_16665): chaperonin GroEL [K04077; EC 5.6.1.7]
  DRB87_09100: RNA-binding protein Hfq [K03666]
  ppk1 (DRB87_15105): polyphosphate kinase 1 [K00937; EC 2.7.4.1]
  ppk2 (DRB87_17660): polyphosphate kinase 2 [K22468; EC 2.7.4.34]
  ppk2 (DRB87_11585): polyphosphate kinase 2 [K22468; EC 2.7.4.34]
  DRB87_18125: polynucleotide adenylyltransferase PcnB [K00970; EC 2.7.7.19]
